One subsystem of Path2Models BMID000000141641, a genome-scale metabolic model of Acholeplasma laidlawii (strain PG-8A): 7 reactions and 2 genes.
The model assigns no subsystems; reactions are grouped by the KEGG pathway of their KEGG reaction, so a group may be only a fragment of its pathway. Arrows are two-way because the pipeline did not curate directions.

1. L-Valine:pyruvate aminotransferase, EC 2.6.1.66
   3-methyl-2-oxobutanoate + L-alanine zwitterion <=> L-valine zwitterion + pyruvate  (intracellular)
   Genes: ACL_RS05695
   KEGG R01215

2. L-Valine:2-oxoglutarate aminotransferase, EC 2.6.1.42, 2.6.1.6
   3-methyl-2-oxobutanoate + L-glutamate <=> L-valine zwitterion + 2-oxoglutarate  (intracellular)
   Genes: ACL_RS05695 or MetaCyc_GI40_1151_MONOMER
   KEGG R01214

3. L-Isoleucine:2-oxoglutarate aminotransferase, EC 2.6.1.42, 2.6.1.67
   2-oxoglutarate + L-isoleucine zwitterion <=> (S)-3-methyl-2-oxovalerate + L-glutamate  (intracellular)
   Genes: ACL_RS05695 or MetaCyc_GI40_1151_MONOMER
   KEGG R02199

4. L-Isoleucine:NAD+ oxidoreductase(deaminating), EC 1.4.1.9
   H2O + L-isoleucine zwitterion + NAD(+) <=> H(+) + NADH(2-) + NH4(+) + (S)-3-methyl-2-oxovalerate  (intracellular)
   Genes: ACL_RS05695
   KEGG R02196

5. L-leucine:NAD+ oxidoreductase (deaminating), EC 1.4.1.9
   H(+) + NADH(2-) + NH4(+) + 4-methyl-2-oxopentanoate <=> L-leucine zwitterion + H2O + NAD(+)  (intracellular)
   Genes: ACL_RS05695
   KEGG R01088

6. L-Leucine:2-oxoglutarate aminotransferase, EC 2.6.1.42, 2.6.1.6, 2.6.1.67
   4-methyl-2-oxopentanoate + L-glutamate <=> L-leucine zwitterion + 2-oxoglutarate  (intracellular)
   Genes: ACL_RS05695 or MetaCyc_GI40_1151_MONOMER
   KEGG R01090

7. L-Valine:NAD+ oxidoreductase(deaminating), EC 1.4.1.23, 1.4.1.9
   H(+) + NADH(2-) + NH4(+) + 3-methyl-2-oxobutanoate <=> L-valine zwitterion + H2O + NAD(+)  (intracellular)
   Genes: ACL_RS05695
   KEGG R01434

Genes: ACL_RS05695, MetaCyc_GI40_1151_MONOMER

Subsystem: Valine, leucine and isoleucine biosynthesis